KBase model GCF_000014125.1: Terpenoid backbone biosynthesis
Organism: Clostridium novyi NT
13 reactions and 9 genes.
The model file names no subsystems; reactions are grouped by the subsystem or pathway that their identifiers have in BiGG, VMH, KEGG or MetaCyc, so a group may be only a fragment of its pathway.

- NADPH + H+ + 1-Hydroxy-2-methyl-2-butenyl 4-diphosphate => H2O + NADP + DMAPP in the cytosol. dimethyallyl diphosphate:NADP+ oxidoreductase (EC 1.17.1.2), encoded by NT01CX_RS06040.
- Isopentenyldiphosphate <=> DMAPP in the cytosol. Isopentenyl-diphosphate delta3-delta2-isomerase (EC 5.3.3.2), encoded by NT01CX_RS00265.
- Isopentenyldiphosphate + DMAPP => PPi + H+ + Geranyldiphosphate in the cytosol. Dimethylallyl-diphosphate:isopentenyl-diphosphate (EC 2.5.1.1), encoded by NT01CX_RS05495.
- Isopentenyldiphosphate + Geranyldiphosphate => PPi + H+ + Farnesyldiphosphate in the cytosol. Geranyl-diphosphate:isopentenyl-diphosphate geranyltrans-transferase (EC 2.5.1.10), encoded by NT01CX_RS05495.
- Isopentenyldiphosphate + Farnesyldiphosphate => PPi + H+ + Geranylgeranyl diphosphate in the cytosol. trans,trans-Farnesyl-diphosphate:isopentenyl-diphosphate farnesyltranstransferase (EC 2.5.1.29), encoded by NT01CX_RS11210.
- 8 Isopentenyldiphosphate + Farnesyldiphosphate <=> 8 PPi + 8 H+ + Bactoprenyl diphosphate in the cytosol. Undecaprenyl diphosphate synthase (EC 2.5.1.31), encoded by NT01CX_RS06275.
- NADP + 2-C-methyl-D-erythritol4-phosphate <=> NADPH + H+ + 1-deoxy-D-xylulose5-phosphate in the cytosol. 1-Deoxy-D-xylulose-5-phosphate isomeroreductase (EC 1.1.1.267), encoded by dxr [NT01CX_RS06265].
- NADH + H+ + 1-Hydroxy-2-methyl-2-butenyl 4-diphosphate => H2O + NAD + DMAPP in the cytosol. 1-hydroxy-2-methyl-2-(E)-butenyl 4-diphosphate reductase (dmpp) (EC 1.17.1.2), encoded by NT01CX_RS06040.
- NADH + H+ + 1-Hydroxy-2-methyl-2-butenyl 4-diphosphate => H2O + NAD + Isopentenyldiphosphate in the cytosol. isopentenyl-diphosphate:NAD+ oxidoreductase (EC 1.17.1.2), encoded by NT01CX_RS06040.
- CTP + 2-C-methyl-D-erythritol4-phosphate <=> PPi + 4--cytidine5-diphospho-2-C-methyl-D-erythritol in the cytosol. CTP: 2-C-Methyl-D-erythritol 4-phosphate cytidylyltransferase (EC 2.7.7.60), encoded by ispD [NT01CX_RS01120].
- ATP + 4--cytidine5-diphospho-2-C-methyl-D-erythritol <=> ADP + H+ + 2-phospho-4--cytidine5-diphospho-2-C-methyl-D-erythritol in the cytosol. ATP:4-(Cytidine 5'-diphospho)-2-C-methyl-D-erythritol 2-phosphotransferase (EC 2.7.1.148), encoded by ispE [NT01CX_RS10460].
- 2-phospho-4--cytidine5-diphospho-2-C-methyl-D-erythritol <=> CMP + 2-C-methyl-D-erythritol2-4-cyclodiphosphate in the cytosol. 2-Phospho-4-(cytidine 5'-diphospho)-2-C-methyl-D-erythritol CMP-lyase (cyclizing) (EC 4.6.1.12), encoded by ispF [NT01CX_RS11285].
- NADPH + H+ + 1-Hydroxy-2-methyl-2-butenyl 4-diphosphate => H2O + NADP + Isopentenyldiphosphate in the cytosol. isopentenyl-diphosphate:NAD(P)+ oxidoreductase (EC 1.17.1.2), encoded by NT01CX_RS06040.